Two-component system - Bacillus subtilis subsp. subtilis BSP1
KEGG pathway bsl02020
Organism: Bacillus subtilis subsp. subtilis BSP1 (Prokaryotes > Bacteria > Bacilli > Bacillus)
Derived from the reference map by orthology, which does not show that the pathway is active here.
Class: Environmental Information Processing > Signal transduction

Interactions and regulation (reference wiring, genes placed by orthology)
  Orthophosphate is linked to A7A1_0771 [phoR] (relation type not given).
  A7A1_0771 [phoR] activates A7A1_0770 [phoB1] by phosphorylation.
  A7A1_0770 [phoB1] induces expression of A7A1_1378 [ALP]/A7A1_3786 [ALP] and A7A1_1936 [phoD].
  A7A1_2519 [cssS] activates A7A1_2518 [cssR] by phosphorylation.
  A7A1_2518 [cssR] induces expression of A7A1_1434 [degP]/A7A1_2517 [degP].
  A7A1_2282 [comX] activates A7A1_2281 [comP].
  A7A1_2281 [comP] activates A7A1_2280 [comA] by phosphorylation.
  A7A1_1176 [degS] activates A7A1_1177 [degU] by phosphorylation.
  Bacitracin/Ramoplanin A2/Vancomycin is linked to A7A1_2526 [liaS] (relation type not given).
  A7A1_2526 [liaS] activates A7A1_2525 [liaR] by phosphorylation.
  A7A1_2525 [liaR] induces expression of A7A1_2530 [liaI], A7A1_2529 [liaH], A7A1_2528 [liaG], A7A1_2526 [liaS] and A7A1_2525 [liaR].
  A7A1_2626 [desK]/A7A1_2789 [desK] activates A7A1_2625 [desR]/A7A1_2790 [desR] by phosphorylation.
  A7A1_2625 [desR]/A7A1_2790 [desR] induces expression of A7A1_2788 [FAD6].
  Oxygen is linked to A7A1_3000 [resE] (relation type not given).
  A7A1_3000 [resE] activates A7A1_3001 [resD] by phosphorylation.
  A7A1_3001 [resD] induces expression of A7A1_0539 [COX15].
  A7A1_0125 [vicK] activates A7A1_0124 [vicR] by phosphorylation.
  A7A1_0124 [vicR] induces expression of A7A1_2664 [sacB].
  A7A1_1343 [ydfH] activates A7A1_1344 [ydfI] by phosphorylation.
  A7A1_1344 [ydfI] induces expression of A7A1_1345 [ydfJ].
  Bacitracin is linked to A7A1_2195 [bceS] (relation type not given).
  A7A1_2195 [bceS] activates A7A1_2194 [bceR] by phosphorylation.
  A7A1_2194 [bceR] induces expression of A7A1_2196 [bceA] and A7A1_2197 [bceB].
  A7A1_1977 [yxdK] activates A7A1_1976 [yxdJ] by phosphorylation.
  A7A1_1976 [yxdJ] induces expression of A7A1_1978 [yxdL] and A7A1_1979 [yxdM].
  The complex of A7A1_3442 [cheA] + A7A1_1541 [mcp] group (A7A1_1541 [mcp], A7A1_1853 [mcp], A7A1_2234 [mcp], A7A1_2235 [mcp], A7A1_2236 [mcp], A7A1_2237 [mcp], A7A1_2447 [mcp], A7A1_2588 [mcp]) + A7A1_3440 [cheW] activates A7A1_0682 [cheY]/A7A1_3452 [cheY], A7A1_3443 [cheB] and A7A1_1547 [cheV] by phosphorylation.
  A7A1_3443 [cheB] inhibits A7A1_1541 [mcp] group by demethylation.
  A7A1_2961 [cheR] activates A7A1_1541 [mcp] group by methylation.
  A7A1_1470 [arlS] activates A7A1_1469 [arlR] by phosphorylation.
  A7A1_2257 [kinB] activates A7A1_2729 [spo0F] by phosphorylation.
  A7A1_2729 [spo0F] activates A7A1_0434 [spo0B] by phosphorylation.
  A7A1_0434 [spo0B] activates A7A1_3620 [spo0A] by phosphorylation.
  A7A1_1545 [kinA] activates A7A1_2729 [spo0F] by phosphorylation.
  A7A1_0579 [kinC] activates A7A1_3620 [spo0A] and A7A1_2729 [spo0F] by phosphorylation.
  A7A1_1510 [kinD] activates A7A1_2729 [spo0F] and A7A1_3620 [spo0A] by phosphorylation.
  A7A1_1497 [kinE] activates A7A1_2729 [spo0F] and A7A1_3620 [spo0A] by phosphorylation.
  Magnesium cation/Citrate is linked to A7A1_0655 [citS] (relation type not given).
  A7A1_0655 [citS] activates A7A1_0654 [citT] by phosphorylation.
  A7A1_0654 [citT] induces expression of A7A1_0652 [citM].
  Succinate/Fumarate is linked to A7A1_1610 [dctS] (relation type not given).
  A7A1_1610 [dctS] activates A7A1_1609 [dctR] by phosphorylation.
  A7A1_1609 [dctR] induces expression of A7A1_1608 [dctA].
  A7A1_1611 [dctP] activates A7A1_1610 [dctS].
  (S)-Malate is linked to A7A1_2264 [yufL] (relation type not given).
  A7A1_2264 [yufL] activates A7A1_2265 [malR].
  A7A1_2265 [malR] induces expression of A7A1_1687 [ME2]/A7A1_2737 [ME2]/A7A1_3049 [ME2] and A7A1_2050 [maeN]/A7A1_2270 [maeN].
  A7A1_3154 [lytS] activates A7A1_3155 [lytT] by phosphorylation.
  A7A1_3155 [lytT] induces expression of A7A1_3156 [lrgA] and A7A1_3157 [lrgB].
  A7A1_1925 [natK] activates A7A1_1924 [natR] by phosphorylation.
  A7A1_1924 [natR] induces expression of the complex of A7A1_1923 [natA] + A7A1_1922 [natB].
  L-Glutamine is linked to A7A1_3238 [glnK] (relation type not given).
  A7A1_3238 [glnK] activates A7A1_3236 [glnL] by phosphorylation.
  A7A1_3236 [glnL] induces expression of A7A1_0544 [glsA]/A7A1_3239 [glsA] and A7A1_3240 [glnT].
  A7A1_1739 [yesM] activates A7A1_1740 [yesN] by phosphorylation.
  A7A1_1183 [flgM] inhibits A7A1_3437 [fliA].

Genes
  A7A1_0771: Alkaline phosphatase synthesis sensor protein PhoR [K07636; EC 2.7.13.3]
  A7A1_0770: Two-component response regulator PhoP [K07658]
  A7A1_1378: Alkaline phosphatase 3 [K01077; EC 3.1.3.1]
  A7A1_3786: Alkaline phosphatase 4 [K01077; EC 3.1.3.1]
  A7A1_1936: Phosphodiesterase/alkaline phosphatase D PhoD [K01113; EC 3.1.3.1]
  A7A1_3542: ABC transporter extracellular-binding protein YqgG [K02040]
  A7A1_2519: Sensor protein CssS [K07650; EC 2.7.13.3]
  A7A1_2518: Transcriptional regulatory protein CssR [K07770]
  A7A1_1434: Serine protease do-like HtrA [K04771; EC 3.4.21.107]
  A7A1_2517: Serine protease YvtA [K04771; EC 3.4.21.107]
  A7A1_1190: Flagellin [K02406]
  A7A1_1211: Hypothetical protein YvzB [K02406]
  A7A1_3437: RNA polymerase sigma-D factor SigD [K02405]
  A7A1_1513: Chemotaxis protein MotA [K02556]
  A7A1_1701: Hypothetical protein YtxD [K02556]
  A7A1_3000: Sensor protein ResE [K07651; EC 2.7.13.3]
  A7A1_3001: Transcriptional regulatory protein ResD [K07775]
  A7A1_0539: Cytochrome aa3-controlling protein [K02259; EC 1.17.99.9]
  A7A1_0125: Sensor protein YycG [K07652; EC 2.7.13.3]
  A7A1_0124: Transcriptional regulatory protein YycF [K07668]
  A7A1_2664: Levansucrase [K00692; EC 2.4.1.10]
  A7A1_1290: Chromosomal replication initiator protein DnaA [K02313]
  A7A1_2195: Sensor protein BceS [K11629; EC 2.7.13.3]
  A7A1_2194: Sensory transduction protein BceR [K11630]
  A7A1_2196: Bacitracin export ATP-binding protein BceA [K11631]
  A7A1_2197: Bacitracin export permease protein BceB [K11632]
  A7A1_2077: D-alanine--poly(phosphoribitol) ligase subunit 1 [K03367; EC 6.1.1.13]
  A7A1_2076: D-alanine transfer from Dcp to undecaprenol-phosphate protein DltB [K03739]
  A7A1_2075: D-alanine--poly(phosphoribitol) ligase subunit 2 [K14188; EC 6.1.1.13]
  A7A1_2074: D-alanine transfer from undecaprenol-phosphate to the poly(glycerophosphate) chain protein DltD [K03740]
  A7A1_0278: Hypothetical protein YfiX [K14205; EC 2.3.2.3]
  A7A1_1977: Sensor protein YxdK [K11633; EC 2.7.13.3]
  A7A1_1976: Sensory transduction protein YxdJ [K11634]
  A7A1_1978: ABC transporter ATP-binding protein YxdL [K11635]
  A7A1_1979: ABC transporter permease protein YxdM [K11636]
  A7A1_2833: Carboxypeptidase YodJ [K07260; EC 3.4.17.14]
  A7A1_1470: putative sensor-like histidine kinase YkoH [K18940; EC 2.7.13.3]
  A7A1_1469: putative sensory transduction protein YkoG [K18941]
  A7A1_1545: Stage II sporulation protein J [K02491; EC 2.7.13.3]
  A7A1_2257: Aminotransferase PatB [K07697; EC 2.7.13.3]
  A7A1_2258: Kinase-associated lipoprotein B [K06347]
  A7A1_0579: Sporulation kinase C [K07698; EC 2.7.13.3]
  A7A1_1510: Two-component sensor histidine kinase [K13532; EC 2.7.13.3]
  A7A1_1497: Two-component sensor histidine kinase [K13533; EC 2.7.13.3]
  A7A1_2729: Stage sporulation protein F [K02490]
  A7A1_0434: Sporulation initiation phosphotransferase B [K06375; EC 2.7.-.-]
  A7A1_3620: Stage 0 sporulation protein A [K07699]
  A7A1_0655: Sensor protein CitS [K11637; EC 2.7.13.3]
  A7A1_0654: Transcriptional regulatory protein CitT [K11638]
  A7A1_0652: Mg(2+)/citrate complex secondary transporter [K11639]
  A7A1_1610: C4-dicarboxylate sensor kinase [K11691; EC 2.7.13.3]
  A7A1_1609: C4-dicarboxylate response regulator DctR [K11692]
  A7A1_2264: Sensor protein MalK [K11614; EC 2.7.13.3]
  A7A1_2265: Transcriptional regulatory protein MalR [K11615]
  A7A1_1687: NAD-dependent malic enzyme [K00027; EC 1.1.1.38]
  A7A1_2737: NAD-dependent malic enzyme 2 [K00027; EC 1.1.1.38]
  A7A1_3049: NAD-dependent malic enzyme [K00027; EC 1.1.1.38]
  A7A1_2050: Citrate/malate transporter [K11616]
  A7A1_2270: Na(+)-malate symporter [K11616]
  A7A1_3154: Sensor protein LytS [K07704; EC 2.7.13.3]
  A7A1_3155: Sensory transduction protein LytT [K07705]
  A7A1_3156: Antiholin-like protein LrgA [K05338]
  A7A1_3157: Antiholin-like protein LrgB [K05339]
  A7A1_1925: putative sensor-like histidine kinase YccG [K11640; EC 2.7.13.3]
  A7A1_1924: putative sensory transduction protein YccH [K11641]
  A7A1_1923: ATP-binding transport protein NatA [K09697; EC 7.2.2.4]
  A7A1_1922: Na+ ABC transporter protein NatB [K09696]
  A7A1_0147: Nitrate reductase alpha subunit NarG [K00370; EC 1.7.5.1, 1.7.99.-]
  A7A1_0146: Nitrate reductase beta chain [K00371; EC 1.7.5.1, 1.7.99.-]
  A7A1_0144: Nitrate reductase gamma chain [K00374; EC 1.7.5.1, 1.7.99.-]
  A7A1_0145: Nitrate reductase delta chain [K00373]
  A7A1_1189: Carbon storage regulator - like protein [K03563]
  A7A1_2282: Competence pheromone [K02253]
  A7A1_2281: Sensor protein ComP [K07680; EC 2.7.13.3]
  A7A1_2280: Respons regulator ComA [K07691]
  A7A1_1176: Two component sensor kinase [K07777; EC 2.7.13.3]
  A7A1_1177: Transcriptional regulatory protein DegU [K07692]
  A7A1_2626: Hypothetical protein YvfT [K07778; EC 2.7.13.3]
  A7A1_2789: Sensor kinase YocF protein [K07778; EC 2.7.13.3]
  A7A1_2625: Hypothetical protein YvfU [K07693]
  A7A1_2790: Sensor regulator YocG [K07693]
  A7A1_2788: Fatty acid desaturase [K10255; EC 1.14.19.23, 1.14.19.45]
  A7A1_2526: Sensor protein LiaS [K11617; EC 2.7.13.3]
  A7A1_2525: Sensory transduction protein LiaR [K11618]
  A7A1_2530: Hypothetical protein LiaI [K11619]
  A7A1_2529: Hypothetical protein LiaH [K11620]
  A7A1_2528: Hypothetical protein LiaG [K11621]
  A7A1_2527: Hypothetical protein LiaF [K11622]
  A7A1_1343: Sensor protein YdfH [K11623; EC 2.7.13.3]
  A7A1_1344: Sensory transduction protein YdfI [K11624]
  A7A1_1345: Hypothetical protein YdfJ (Sterol-sensing 5TM box) [K11625]
  A7A1_1063: Nitrogen regulatory PII-like protein [K04751]
  A7A1_3335: Glutamine synthetase [K01915; EC 6.3.1.2]
  A7A1_2844: Butyrate acetoacetate-CoA transferase YodS [K01034; EC 2.8.3.8, 2.8.3.9]
  A7A1_2843: Butyrate-acetoacetate CoA transferase YodR [K01035; EC 2.8.3.8, 2.8.3.9]
  A7A1_3625: Acetyl-CoA acetyltransferase [K00626; EC 2.3.1.9]
  A7A1_3699: Hypothetical protein YhfS [K00626; EC 2.3.1.9]
  A7A1_1608: C4-dicarboxylate permease [K11103]
  A7A1_2639: RNA polymerase sigma-54 factor [K03092]
  A7A1_2961: Chemotaxis protein methyltransferase [K00575; EC 2.1.1.80]
  A7A1_1541: Methyl-accepting chemotaxis protein McpC [K03406]
  A7A1_1853: methyl-accepting chemotaxis protein TlpC [K03406]
  A7A1_2234: Methyl-accepting chemotaxis protein TlpB [K03406]
  A7A1_2235: Methyl-accepting chemotaxis protein McpA [K03406]
  A7A1_2236: Methyl-accepting chemotaxis protein TlpA [K03406]
  A7A1_2237: Methyl-accepting chemotaxis protein McpB [K03406]
  A7A1_2447: Hypothetical protein YoaH [K03406]
  A7A1_2588: Hypothetical protein YvaQ [K03406]
  A7A1_3440: Chemotaxis protein CheW [K03408]
  A7A1_3442: Chemotaxis protein CheA [K03407; EC 2.7.13.3]
  A7A1_0682: Cytochrome-c-type protein CcdB [K03413]
  A7A1_3452: Chemotaxis - like protein CheY [K03413]
  A7A1_3443: Chemotaxis response regulator protein-glutamate methylesterase [K03412; EC 3.1.1.61, 3.5.1.44]
  A7A1_1547: Chemotaxis protein CheV [K03415]
  A7A1_1611: C4-dicarboxylate binding protein YdbE [K11688]
  A7A1_3238: Hypothetical protein [K07717; EC 2.7.13.3]
  A7A1_3236: Sensory transduction protein GlnL [K07719]
  A7A1_0544: Glutaminase 2 [K01425; EC 3.5.1.2]
  A7A1_3239: Glutaminase 1 [K01425; EC 3.5.1.2]
  A7A1_3240: Sodium/glutamine symporter GlnT [K11626]
  A7A1_1739: Hypothetical protein YesM [K07718; EC 2.7.13.3]
  A7A1_1740: Hypothetical protein YesN [K07720]
  A7A1_2051: Cytochrome d ubiquinol oxidase subunit I [K00425; EC 7.1.1.7]
  A7A1_2163: Hypothetical protein YthA [K00425; EC 7.1.1.7]
  A7A1_2052: Cytochrome d ubiquinol oxidase subunit II [K00426; EC 7.1.1.7]
  A7A1_2162: Hypothetical protein YthB [K00426; EC 7.1.1.7]
  A7A1_0629: Low molecular weight protein-tyrosine-phosphatase YfkJ [K25307; EC 3.1.3.48]
  A7A1_1159: UDP-N-acetylglucosamine 2-epimerase [K01791; EC 5.1.3.14]
  A7A1_0701: Endoglucanase [K01179; EC 3.2.1.4]
  A7A1_1183: Negative regulator of flagellin synthesis (Anti-sigma-D factor) [K02398]
